very long chain fatty acid biosynthesis II in an organism or community that the file does not name
Subsystem of Automatic model generated with PRIAM (SantosRAC/UNICAMP_RACSMaster), a genome-scale metabolic model of an organism or community that the file does not name. It holds 8 reactions and 4 genes.
The model file names no subsystems; reactions are grouped by the subsystem or pathway that their identifiers have in BiGG, VMH, KEGG or MetaCyc, so a group may be only a fragment of its pathway.

reaction | equation | compartment | EC | gene rule | PMID
RXN-13302: (3R)-3-hydroxyacyl-CoA hydro-lyase | (3R)-3-hydroxy-arachidoyl-CoA -> (2E)-arachidoenoyl-CoA + H2O | UNK_COMP | - | evm_model_KI545851_1_163 | -
RXN-13306: trans-arachidon-2-enoyl-CoA reductase | (2E)-arachidoenoyl-CoA + NADPH + H+ -> Eicosanoyl-CoA + NADP+ | UNK_COMP | - | evm_model_KI545852_1_154 or evm_model_KI545873_1_676 | -
RXN-13305: (3R)-3-hydroxyacyl-CoA hydro-lyase | (3R)-3-hydroxycerotoyl-CoA -> (2E)-cerotenoyl-CoA + H2O | UNK_COMP | - | evm_model_KI545851_1_163 | -
RXN-13309: trans-cerot-2-enoyl-CoA reductase | (2E)-cerotenoyl-CoA + NADPH + H+ -> 26:0 CoA(4-) + NADP+ | UNK_COMP | - | evm_model_KI545873_1_676 or evm_model_KI545852_1_154 | -
RXN-13304: (3R)-3-hydroxyacyl-CoA hydro-lyase | (3R)-3-hydroxylignoceroyl-CoA -> (2E)-lignocerenoyl-CoA + H2O | UNK_COMP | - | evm_model_KI545862_1_484 or evm_model_KI545851_1_163 | -
RXN-13308: trans-lignocero-2-enoyl-CoA reductase | (2E)-lignocerenoyl-CoA + NADPH + H+ -> CPD-10280 + NADP+ | UNK_COMP | - | evm_model_KI545873_1_676 or evm_model_KI545852_1_154 | -
RXN-13303: (3R)-3-hydroxyacyl-CoA hydro-lyase | (3R)-3-hydroxybehenoyl-CoA -> (2E)-docosenoyl-CoA + H2O | UNK_COMP | - | evm_model_KI545851_1_163 | -
RXN-13307: trans-docosan-2-enoyl-CoA reductase | (2E)-docosenoyl-CoA + NADPH + H+ -> CPD-10279 + NADP+ | UNK_COMP | - | evm_model_KI545852_1_154 or evm_model_KI545873_1_676 | -